Fatty acid biosynthesis in Enterococcus faecalis 62
Subsystem of 936153.3 (emmamglass/PATHGENN), a genome-scale metabolic model of Enterococcus faecalis 62. It holds 43 reactions and 18 genes.
The model file names no subsystems; reactions are grouped by the subsystem or pathway that their identifiers have in BiGG, VMH, KEGG or MetaCyc, so a group may be only a fragment of its pathway.
Gene identifiers with a prefix, such as efs:EFS1_2292, appear to be sequence matches in KEGG and can belong to other species.

- Myristoyl-ACP + NAD <-> (2E)-Tetradecenoyl-[acp] + NADH + 2 H+ in the cytosol. C-acyltransferase(decarboxylating, oxoacyl- and enoyl-reducing) (EC 1.3.1.9, 2.3.1.86), encoded by efs:EFS1_2292 or efl:EF62_0670.
- HMA <-> H2O + (2E)-Tetradecenoyl-[acp] in the cytosol. Fatty-Acid Synthase (EC 2.3.1.85, 2.3.1.86, 4.2.1.59), encoded by efl:EF62_0672 or efa:EF2878.
- NADP + Myristoyl-ACP <-> NADPH + 2 H+ + (2E)-Tetradecenoyl-[acp] in the cytosol. C-acyltransferase(decarboxylating, oxoacyl- and enoyl-reducing and (EC 1.3.1.10, 2.3.1.85), encoded by efl:EF62_0670.
- R-3-hydroxypalmitoyl-acyl-carrierprotein- + NADP + 2 H+ <-> NADPH + 3-oxohexadecanoyl-acp in the cytosol. (3R)-3-Hydroxypalmitoyl-[acyl-carrier-protein]:NADP+ oxidoreductase (EC 1.1.1.100, 2.3.1.85, 2.3.1.86), encoded by efa:EF2881 or efa:EF1667 or efl:EF62_2146 or pmat:BBI11_09450 or mpli:E1742_00135.
- Myristoyl-ACP + Malonyl-acyl-carrierprotein- <-> 3-oxohexadecanoyl-acp + CO2 + ACP in the cytosol. 3-oxoacyl-[acyl-carrier-protein] synthase (EC 2.3.1.179, 2.3.1.180, 2.3.1.41), encoded by efl:EF62_2977 or efl:EF62_0671.
- Malonyl-acyl-carrierprotein- + Butyryl-ACP <-> 3-Oxohexanoyl-[acp] + ACP + CO2 in the cytosol. 3-oxo-hexanoyl-[acyl-carrier protein] synthase (EC 2.3.1.179, 2.3.1.180, 2.3.1.41), encoded by efl:EF62_2977 or efl:EF62_0671.
- D-3-Hydroxyhexanoyl-[acp] + NADP <-> NADPH + 3-Oxohexanoyl-[acp] in the cytosol. 3-Hydroxyhexanoyl-[Acyl-Carrier Protein] Reductase (EC 1.1.1.100, 2.3.1.85, 2.3.1.86), encoded by efa:EF2881 or efa:EF1667 or efl:EF62_2146 or pmat:BBI11_09450 or mpli:E1742_00135.
- Octanoyl-ACP + Malonyl-acyl-carrierprotein- <-> 3-oxodecanoyl-acp + CO2 + ACP in the cytosol. 3-oxo-decanoyl-[acyl-carrier protein] synthase (EC 2.3.1.179, 2.3.1.180, 2.3.1.41), encoded by efl:EF62_2977 or efl:EF62_0671.
- (R)-3-Hydroxydecanoyl-[acyl-carrier protein] + NADP <-> NADPH + H+ + 3-oxodecanoyl-acp in the cytosol. (3R)-3-Hydroxydecanoyl-[acyl-carrier-protein]:NADP+ oxidoreductase (EC 1.1.1.100, 2.3.1.85, 2.3.1.86), encoded by efa:EF2881 or efa:EF1667 or efl:EF62_2146 or pmat:BBI11_09450 or mpli:E1742_00135.
- Dodecanoyl-ACP + Malonyl-acyl-carrierprotein- <-> 3-oxotetradecanoyl-acp + CO2 + ACP in the cytosol. Beta-Ketoacyl-Acp Synthetase (EC 2.3.1.179, 2.3.1.180, 2.3.1.41), encoded by efl:EF62_2977 or efl:EF62_0671.
- HMA + NADP <-> NADPH + 3-oxotetradecanoyl-acp in the cytosol. 3-Oxo-Meristoyl-[Acyl-Carrier Protein] Reductase (EC 1.1.1.100, 2.3.1.85, 2.3.1.86), encoded by efa:EF2881 or efa:EF1667 or efl:EF62_2146 or pmat:BBI11_09450 or mpli:E1742_00135.
- H+ + Hexanoyl-ACP + Malonyl-acyl-carrierprotein- <-> 3-oxooctanoyl-acp + CO2 + ACP in the cytosol. 3-oxo-octanoyl-[acyl-carrier protein] synthase (EC 2.3.1.179, 2.3.1.180, 2.3.1.41), encoded by efl:EF62_2977 or efl:EF62_0671.
- (R)-3-Hydroxyoctanoyl-[acyl-carrier protein] + NADP <-> NADPH + H+ + 3-oxooctanoyl-acp in the cytosol. (3R)-3-Hydroxyoctanoyl-[acyl-carrier-protein]:NADP+ oxidoreductase (EC 1.1.1.100, 2.3.1.85, 2.3.1.86), encoded by efa:EF2881 or efa:EF1667 or efl:EF62_2146 or pmat:BBI11_09450 or mpli:E1742_00135.
- Acetyl-ACP + Malonyl-acyl-carrierprotein- <-> Acetoacetyl-ACP + CO2 + ACP in the cytosol. Acetoacetyl-[Acyl-Carrier Protein] Synthase (EC 2.3.1.179, 2.3.1.180, 2.3.1.41), encoded by efl:EF62_2977 or efl:EF62_0671.
- (R)-3-Hydroxybutanoyl-[acyl-carrier protein] + NADP <-> NADPH + Acetoacetyl-ACP in the cytosol. (3R)-3-Hydroxybutanoyl-[acyl-carrier protein]:NADP+ oxidoreductase (EC 1.1.1.100, 2.3.1.85, 2.3.1.86), encoded by efa:EF2881 or efa:EF1667 or efl:EF62_2146 or pmat:BBI11_09450 or mpli:E1742_00135.
- Decanoyl-ACP + Malonyl-acyl-carrierprotein- <-> 3-oxododecanoyl-acp + CO2 + ACP in the cytosol. 3-oxo-dodecanoyl-[acyl-carrier protein] synthase (EC 2.3.1.179, 2.3.1.180, 2.3.1.41), encoded by efl:EF62_2977 or efl:EF62_0671.
- D-3-Hydroxydodecanoyl-[acp] + NADP <-> NADPH + 3-oxododecanoyl-acp in the cytosol. 3-Oxo-Dodecanoyl-[Acyl-Carrier Protein] Reductase (EC 1.1.1.100, 2.3.1.85, 2.3.1.86), encoded by efa:EF2881 or efa:EF1667 or efl:EF62_2146 or pmat:BBI11_09450 or mpli:E1742_00135.
- H+ + hexadecanoyl-acp + Malonyl-acyl-carrierprotein- <-> 3-Oxostearoyl-[acp] + CO2 + ACP in the cytosol. 3-Oxoacyl-[Acyl-Carrier-Protein] Synthase Homolog (EC 2.3.1.-, 2.3.1.179, 2.3.1.41), encoded by efl:EF62_2977 or efl:EF62_0671.
- H+ + Malonyl-CoA + ACP <-> CoA + Malonyl-acyl-carrierprotein- in the cytosol. FabD (EC 2.3.1.39, 2.3.1.85, 2.3.1.86), encoded by efa:EF2882.
- H2O + Octanoyl-ACP <-> octanoate + H+ + ACP in the cytosol. Fatty-Acyl-Acp Hydrolase (N-C8:0) (EC 3.1.2.-, 3.1.2.14), encoded by efl:EF62_0698.
- H2O + Decanoyl-ACP <-> Decanoate + H+ + ACP in the cytosol. Fatty-Acyl-Acp Hydrolase (N-C10:0) (EC 3.1.2.-, 3.1.2.14), encoded by efl:EF62_0698.
- H2O + Dodecanoyl-ACP <-> ddca + H+ + ACP in the cytosol. 3.1.2.21-RXN (EC 3.1.2.14), encoded by efl:EF62_0698.
- Acetyl-CoA + ACP -> CoA + Acetyl-ACP in the cytosol. acetyl-CoA:[acyl-carrier-protein] S-acetyltransferase (EC 2.3.1.179, 2.3.1.180, 2.3.1.38), no gene assigned.
- (R)-3-Hydroxyoctanoyl-[acyl-carrier protein] <-> H2O + (2E)-Octenoyl-[acp] in the cytosol. Fatty-Acid Synthase (EC 2.3.1.85, 2.3.1.86, 4.2.1.58), encoded by efl:EF62_0672 or efa:EF2878.
- Octanoyl-ACP + NAD <-> (2E)-Octenoyl-[acp] + NADH + H+ in the cytosol. Trans Oct-2-Enoyl-[Acp] Reductase (EC 1.3.1.9, 2.3.1.86), encoded by efs:EFS1_2292 or efl:EF62_0670.
- NADPH + H+ + (2E)-Octenoyl-[acp] <-> NADP + Octanoyl-ACP in the cytosol. Enoyl-[Acyl-Carrier-Protein] Reductase (Nadph) (N-C8:0) (EC 1.3.1.10, 1.3.1.39, 2.3.1.85), encoded by efl:EF62_0670.
- D-3-Hydroxyhexanoyl-[acp] <-> H2O + (2E)-Hexenoyl-[acp] in the cytosol. Fatty-Acid Synthase (EC 2.3.1.85, 2.3.1.86, 4.2.1.58), encoded by efl:EF62_0672 or efa:EF2878.
- Hexanoyl-ACP + NAD <-> (2E)-Hexenoyl-[acp] + NADH + H+ in the cytosol. Trans Hex-2-Enoyl-[Acp]-Reductase (EC 1.3.1.9, 2.3.1.86), encoded by efs:EFS1_2292 or efl:EF62_0670.
- NADPH + H+ + (2E)-Hexenoyl-[acp] <-> NADP + Hexanoyl-ACP in the cytosol. Enoyl-[Acyl-Carrier-Protein] Reductase (Nadph) (N-C6:0) (EC 1.3.1.10, 1.3.1.39, 2.3.1.85), encoded by efl:EF62_0670.
- (R)-3-Hydroxydecanoyl-[acyl-carrier protein] <-> H2O + H+ + (2E)-Decenoyl-[acp] in the cytosol. Fatty-Acid Synthase (EC 2.3.1.85, 2.3.1.86, 4.2.1.58), encoded by efl:EF62_0672 or efa:EF2878.
- Decanoyl-ACP + NAD <-> (2E)-Decenoyl-[acp] + NADH + 2 H+ in the cytosol. 2enoyl-acp reductase (c10:0) (EC 1.3.1.9, 2.3.1.86), encoded by efs:EFS1_2292 or efl:EF62_0670.
- NADPH + 2 H+ + (2E)-Decenoyl-[acp] <-> NADP + Decanoyl-ACP in the cytosol. Enoyl-[Acyl-Carrier-Protein] Reductase (Nadph) (N-C10:0) (EC 1.3.1.10, 2.3.1.85), encoded by efl:EF62_0670.
- (R)-3-Hydroxybutanoyl-[acyl-carrier protein] <-> H2O + But-2-enoyl-[acyl-carrier protein] in the cytosol. Crotonoyl-[Acyl-Carrier-Protein] Hydratase (EC 4.2.1.58), encoded by efl:EF62_0672 or efa:EF2878.
- Butyryl-ACP + NAD <-> But-2-enoyl-[acyl-carrier protein] + NADH + 2 H+ in the cytosol. 2enoyl-acp reductase (c4:0) (EC 1.3.1.9, 2.3.1.86), encoded by efs:EFS1_2292 or efl:EF62_0670.
- NADPH + 2 H+ + But-2-enoyl-[acyl-carrier protein] <-> NADP + Butyryl-ACP in the cytosol. Enoyl-[Acyl-Carrier-Protein] Reductase (Nadph) (N-C4:0) (EC 1.3.1.10), encoded by efl:EF62_0670.
- D-3-Hydroxydodecanoyl-[acp] <-> H2O + (2E)-Dodecenoyl-[acp] in the cytosol. Fatty-Acid Synthase (EC 2.3.1.85, 2.3.1.86, 4.2.1.58), encoded by efl:EF62_0672 or efa:EF2878.
- Dodecanoyl-ACP + NAD <-> (2E)-Dodecenoyl-[acp] + NADH + 2 H+ in the cytosol. Trans Dodec-2-Enoyl-[Acp] Reductase (EC 1.3.1.9, 2.3.1.86), encoded by efs:EFS1_2292 or efl:EF62_0670.
- NADPH + 2 H+ + (2E)-Dodecenoyl-[acp] <-> NADP + Dodecanoyl-ACP in the cytosol. Enoyl-[Acyl-Carrier-Protein] Reductase (Nadph) (N-C12:0) (EC 1.3.1.10, 1.3.1.39, 2.3.1.85), encoded by efl:EF62_0670.
- 2 H+ + R-3-hydroxypalmitoyl-acyl-carrierprotein- <-> H2O + (2E)-Hexadecenoyl-[acp] in the cytosol. Fatty-Acid Synthase (EC 2.3.1.85, 2.3.1.86, 4.2.1.61), encoded by efl:EF62_0672 or efa:EF2878.
- hexadecanoyl-acp + NAD <-> (2E)-Hexadecenoyl-[acp] + NADH + H+ in the cytosol. 2enoyl-acp reductase (c16:0) (EC 1.3.1.9, 2.3.1.86), encoded by efs:EFS1_2292 or efl:EF62_0670.
- NADPH + H+ + (2E)-Hexadecenoyl-[acp] <-> NADP + hexadecanoyl-acp in the cytosol. Hexadecanoyl-[Acyl-Carrier Protein:Malonyl-Coa (EC 1.3.1.10, 2.3.1.85), encoded by efl:EF62_0670.
- ATP + Acetyl-CoA + H2CO3 -> Malonyl-CoA + ADP + Phosphate + H+ in the cytosol. ACCOACr (EC 6.4.1.2), encoded by efl:EF62_2972 or efl:EF62_2973 or efl:EF62_2974 or efl:EF62_2976.
- ATP + CoA + Palmitate -> PPi + AMP + H+ + Palmitoyl-CoA in the cytosol. Acyl-Coenzyme A Ligase (EC 6.2.1.3), encoded by bgm:CAL15_20670.